Pathway: Propanoate metabolism - Paenibacillus sp. 32O-W
KEGG pathway pow00640
Organism: Paenibacillus sp. 32O-W (Prokaryotes > Bacteria > Bacilli > Paenibacillus)
Genes are placed on KEGG's reference pathway by orthology. The organism may not use every step.
Class: Metabolism > Carbohydrate metabolism

Reactions
  3-Oxopropanoate => Acetyl-CoA. 3-Oxopropanoate + CoA + NAD+ <=> Acetyl-CoA + CO2 + NADH + H+ (R00705, EC 1.2.1.18, 1.2.1.27). Catalysed by malonate-semialdehyde dehydrogenase (acetylating) / methylmalonate-semialdehyde dehydrogenase: IJ21_22560.
  3-Oxopropanoate => Acetyl-CoA. 3-Oxopropanoate + CoA + NADP+ <=> Acetyl-CoA + CO2 + NADPH + H+ (R00706, EC 1.2.1.18). Catalysed by malonate-semialdehyde dehydrogenase (acetylating) / methylmalonate-semialdehyde dehydrogenase: IJ21_22560.
  Oxaloacetate + Propanoyl-CoA <=> 2-Methylcitrate. 2-Methylcitrate + CoA <=> Propanoyl-CoA + Oxaloacetate + H2O (R00931, EC 2.3.3.5). Catalysed by 2-methylcitrate synthase: IJ21_14990.
  (Z)-But-2-ene-1,2,3-tricarboxylate <=> (2S,3R)-3-Hydroxybutane-1,2,3-tricarboxylate. (2S,3R)-3-Hydroxybutane-1,2,3-tricarboxylate <=> (Z)-But-2-ene-1,2,3-tricarboxylate + H2O (R04425, EC 4.2.1.99). Catalysed by aconitate hydratase A / 2-methylisocitrate dehydratase: IJ21_46830.
  Propanoyl-CoA <=> Propionyladenylate. Propionyladenylate + CoA <=> AMP + Propanoyl-CoA (R00926, EC 6.2.1.1). Catalysed by acetyl-CoA synthetase: IJ21_20370.
  Propionyladenylate <=> Propanoate. ATP + Propanoate <=> Diphosphate + Propionyladenylate (R01354, EC 6.2.1.1). Catalysed by acetyl-CoA synthetase: IJ21_20370.
  Propanoyl-CoA => 2-Oxobutanoate. 2 Oxidized ferredoxin + 2-Oxobutanoate + CoA <=> 2 Reduced ferredoxin + Propanoyl-CoA + CO2 + 2 H+ (R01199, EC 1.2.7.1). Catalysed by pyruvate ferredoxin oxidoreductase alpha subunit: IJ21_26380; pyruvate ferredoxin oxidoreductase gamma subunit: IJ21_26370.
  Propanoyl phosphate <=> Propanoyl-CoA. Propanoyl-CoA + Orthophosphate <=> Propanoyl phosphate + CoA (R00921, EC 2.3.1.8). Catalysed by putative phosphotransacetylase: IJ21_22340.
  2-Oxobutanoate <=> Propanoyl-CoA. 2-Oxobutanoate + CoA <=> Propanoyl-CoA + Formate (R06987, EC 2.3.1.54). Catalysed by formate C-acetyltransferase: IJ21_27280.
  Thiamin diphosphate + 2-Oxobutanoate => 2-(alpha-Hydroxypropyl)thiamine diphosphate. 2-Oxobutanoate + Thiamin diphosphate <=> 2-(alpha-Hydroxypropyl)thiamine diphosphate + CO2 (R10996, EC 1.2.4.4). Catalysed by 2-oxoisovalerate dehydrogenase E1 component subunit alpha: IJ21_29900; 2-oxoisovalerate dehydrogenase E1 component subunit beta: IJ21_29890.
  2-(alpha-Hydroxypropyl)thiamine diphosphate + Enzyme N6-(lipoyl)lysine <=> Enzyme N6-(S-propyldihydrolipoyl)lysine + Thiamin diphosphate (R10997, EC 1.2.4.4). Catalysed by 2-oxoisovalerate dehydrogenase E1 component subunit alpha: IJ21_29900; 2-oxoisovalerate dehydrogenase E1 component subunit beta: IJ21_29890.
  Enzyme N6-(S-propyldihydrolipoyl)lysine => Enzyme N6-(dihydrolipoyl)lysine + Propanoyl-CoA. Propanoyl-CoA + Enzyme N6-(dihydrolipoyl)lysine <=> CoA + Enzyme N6-(S-propyldihydrolipoyl)lysine (R10998, EC 2.3.1.168). Catalysed by 2-oxoisovalerate dehydrogenase E2 component (dihydrolipoyl transacylase): IJ21_29880.
  Enzyme N6-(dihydrolipoyl)lysine => Enzyme N6-(lipoyl)lysine. Enzyme N6-(dihydrolipoyl)lysine + NAD+ <=> Enzyme N6-(lipoyl)lysine + NADH + H+ (R07618, EC 1.8.1.4). Catalysed by dihydrolipoyl dehydrogenase: IJ21_25810, IJ21_29910.
  Propanoate <=> Propanoyl phosphate. ATP + Propanoate <=> ADP + Propanoyl phosphate (R01353, EC 2.7.2.1). Catalysed by acetate kinase: IJ21_24170.
  Propenoyl-CoA => Propanoyl-CoA. Propanoyl-CoA + NADP+ <=> Propenoyl-CoA + NADPH + H+ (R00919, EC 1.3.1.-). Catalysed by acrylyl-CoA reductase (NADPH): IJ21_32820.
  Acetyl-CoA => Malonyl-CoA. ATP + Acetyl-CoA + HCO3- <=> ADP + Orthophosphate + Malonyl-CoA (R00742, EC 6.4.1.2). Catalysed by acetyl-CoA carboxylase, biotin carboxylase subunit: IJ21_30080; acetyl-CoA carboxylase carboxyl transferase subunit alpha: IJ21_14940; acetyl-CoA carboxylase carboxyl transferase subunit beta: IJ21_14930; acetyl-CoA carboxylase biotin carboxyl carrier protein: IJ21_30090.
  (S)-Methylmalonate semialdehyde => Propanoyl-CoA. (S)-Methylmalonate semialdehyde + CoA + NAD+ <=> Propanoyl-CoA + CO2 + NADH + H+ (R00935, EC 1.2.1.27). Catalysed by malonate-semialdehyde dehydrogenase (acetylating) / methylmalonate-semialdehyde dehydrogenase: IJ21_22560.
  Succinate <=> Succinyl-CoA. ATP + Succinate + CoA <=> ADP + Orthophosphate + Succinyl-CoA (R00405, EC 6.2.1.5). Catalysed by succinyl-CoA synthetase alpha subunit: IJ21_21380; succinyl-CoA synthetase beta subunit: IJ21_21370.
  Glycerone phosphate => Methylglyoxal. Glycerone phosphate <=> Methylglyoxal + Orthophosphate (R01016, EC 4.2.3.3). Catalysed by methylglyoxal synthase: IJ21_10820, IJ21_24010.
  (S)-Lactaldehyde <=> Methylglyoxal. (S)-Lactaldehyde + NADP+ <=> Methylglyoxal + NADPH + H+ (R02260, EC 1.1.1.283). Catalysed by methylglyoxal/glyoxal reductase: IJ21_05310, IJ21_08910.
